bin39_SPAdes_re-assembly_contigs.fa_assembly.RAST.mdl (vicru93/Community-scale-metabolic-modelling-in-AD): Streptomycin biosynthesis
Organism: an organism or community that the file does not name
6 reactions and 22 genes.
The model file names no subsystems; reactions are grouped by the subsystem or pathway that their identifiers have in BiGG, VMH, KEGG or MetaCyc, so a group may be only a fragment of its pathway.

1. dTTP:alpha-D-glucose-1-phosphate thymidylyltransferase (rxn01675_c0), EC 2.7.7.24
   Glucose-1-phosphate + TTP -> PPi + dTDPglucose  (cytosol)
   Genes: bin39_SPAdes_re-assembly_contigs.fa_assembly.RAST.CDS.663 and bin39_SPAdes_re-assembly_contigs.fa_assembly.RAST.CDS.663_mRNA

2. dTDPglucose 4,6-hydro-lyase (rxn01997_c0), EC 4.2.1.46
   dTDPglucose -> H2O + dTDP-4-oxo-6-deoxy-D-glucose  (cytosol)
   Genes: bin39_SPAdes_re-assembly_contigs.fa_assembly.RAST.CDS.61 and bin39_SPAdes_re-assembly_contigs.fa_assembly.RAST.CDS.61_mRNA and bin39_SPAdes_re-assembly_contigs.fa_assembly.RAST.CDS.1225 and bin39_SPAdes_re-assembly_contigs.fa_assembly.RAST.CDS.1225_mRNA

3. dTDP-4-dehydro-6-deoxy-D-glucose 3,5-epimerase (rxn02000_c0), EC 5.1.3.13
   dTDP-4-oxo-6-deoxy-D-glucose <-> dTDP-4-oxo-L-rhamnose  (cytosol)
   Genes: bin39_SPAdes_re-assembly_contigs.fa_assembly.RAST.CDS.664 and bin39_SPAdes_re-assembly_contigs.fa_assembly.RAST.CDS.143 and bin39_SPAdes_re-assembly_contigs.fa_assembly.RAST.CDS.143_mRNA and bin39_SPAdes_re-assembly_contigs.fa_assembly.RAST.CDS.664_mRNA

4. dTDP-6-deoxy-L-mannose:NADP+ 4-oxidoreductase (rxn02003_c0), EC 1.1.1.133
   NADP + dTDP-rhamnose <-> NADPH + H+ + dTDP-4-oxo-L-rhamnose  (cytosol)
   Genes: bin39_SPAdes_re-assembly_contigs.fa_assembly.RAST.CDS.665_mRNA and bin39_SPAdes_re-assembly_contigs.fa_assembly.RAST.CDS.665

5. 1D-myo-Inositol 3-phosphate phosphohydrolase (rxn00883_c0), EC 3.1.3.25
   H2O + Inositol 3-phosphate -> Phosphate + L-Inositol  (cytosol)
   Genes: bin39_SPAdes_re-assembly_contigs.fa_assembly.RAST.CDS.1005_mRNA and bin39_SPAdes_re-assembly_contigs.fa_assembly.RAST.CDS.1005

6. myo-Inositol:NAD+ 2-oxidoreductase (rxn00879_c0), EC 1.1.1.18
   NAD + L-Inositol <-> NADH + H+ + 2-Inosose  (cytosol)
   Genes: bin39_SPAdes_re-assembly_contigs.fa_assembly.RAST.CDS.205 and bin39_SPAdes_re-assembly_contigs.fa_assembly.RAST.CDS.1613_mRNA and bin39_SPAdes_re-assembly_contigs.fa_assembly.RAST.CDS.205_mRNA and bin39_SPAdes_re-assembly_contigs.fa_assembly.RAST.CDS.206 and bin39_SPAdes_re-assembly_contigs.fa_assembly.RAST.CDS.206_mRNA and bin39_SPAdes_re-assembly_contigs.fa_assembly.RAST.CDS.1777_mRNA and bin39_SPAdes_re-assembly_contigs.fa_assembly.RAST.CDS.1777 and bin39_SPAdes_re-assembly_contigs.fa_assembly.RAST.CDS.1613